One subsystem of Path2Models BMID000000142396, a genome-scale metabolic model of Mycobacterium tuberculosis UT205: 4 reactions and 2 genes.
The model assigns no subsystems; reactions are grouped by the KEGG pathway of their KEGG reaction, so a group may be only a fragment of its pathway. Arrows are two-way because the pipeline did not curate directions.

- 4-hydroxycinnamyl alcohol ⇌ p-hydroxyphenyl lignin in the intracellular. Donor:hydrogen-peroxide oxidoreductase (EC 1.11.1.21, 1.11.1.7), encoded by UDA_1908c.
- coniferol ⇌ guaiacyl lignin in the intracellular. Donor:hydrogen-peroxide oxidoreductase (EC 1.11.1.21, 1.11.1.7), encoded by UDA_1908c.
- sinapyl alcohol ⇌ syringal lignin in the intracellular. Donor:hydrogen-peroxide oxidoreductase (EC 1.11.1.21, 1.11.1.7), encoded by UDA_1908c.
- H2O + cis-beta-D-glucosyl-2-hydroxycinnamate ⇌ cis-2-coumarate + D-glucopyranose in the intracellular. beta-D-Glucosyl-2-coumarinate glucohydrolase (EC 3.2.1.21), encoded by UDA_0186.

Subsystem: Phenylpropanoid biosynthesis